Pathway: Pentose and glucuronate interconversions - Paenibacillus sp. RUD330
KEGG pathway prud00040
Organism: Paenibacillus sp. RUD330 (Prokaryotes > Bacteria > Bacilli > Paenibacillus)
Derived from the reference map by orthology, which does not show that the pathway is active here.
Only part of this genome's gene assignments is listed here.
Class: Metabolism > Carbohydrate metabolism

Reactions
* D-Xylulose <=> D-Xylulose 5-phosphate. ATP + D-Xylulose <=> ADP + D-Xylulose 5-phosphate (R01639, EC 2.7.1.17). Catalysed by xylulokinase: xylB (CIC07_22525).
* D-Glucose 1-phosphate => UDP-glucose. UTP + D-Glucose 1-phosphate <=> Diphosphate + UDP-glucose (R00289, EC 2.7.7.9). Catalysed by UTP--glucose-1-phosphate uridylyltransferase: galU (CIC07_11545), galU (CIC07_13965), galU (CIC07_23175).
* D-Xylose <=> D-Xylulose (R01432, EC 5.3.1.5). Catalysed by xylose isomerase: xylA (CIC07_22520).
